One subsystem of bin_024 (David-Lee86/min-com-choc), a genome-scale metabolic model of an organism or community that the file does not name: 3 reactions and 4 genes.

1. RXN-19306
   β-nicotinate D-ribonucleotide + 5-methylbenzimidazole -> 5-methylbenzimidazole ribotide phosphate + nicotinate + H+  (cytosol)
   Genes: (bin_024_contig65_60290_60796_-) or (bin_024_contig65_60948_61346_-)

2. RXN-19307
   adenosylcobinamide-GDP + 5-methylbenzimidazole ribotide phosphate -> Coα-[α-(5-methylbenzimidazolyl)]-Coβ-adenosylcobamide 5'-phosphate + GMP + H+  (cytosol)
   Genes: bin_024_contig65_59569_60285_-

3. RXN-19324
   Coα-[α-(5-methylbenzimidazolyl)]-Coβ-adenosylcobamide 5'-phosphate + H2O -> Coα-[α-(5-methylbenzimidazolyl)]-Coβ-adenosylcobamide + phosphate  (cytosol)
   Genes: bin_024_contig4_57375_58064_+

Genes: bin_024_contig65_60290_60796_-, bin_024_contig65_60948_61346_-, bin_024_contig4_57375_58064_+, bin_024_contig65_59569_60285_-

Subsystem: 5-methylbenzimidazolyl adenosylcobamide biosynthesis from adenosylcobinamide-GDP